Reactions with no subsystem in Komagataella phaffii GS115 (part 15 of 128)
Subsystem of pcSecPichia (edkerk/pcSecYeastSpecies), a genome-scale metabolic model of Komagataella phaffii GS115. It holds 18061 reactions and 849 genes.

2478. PAS_c034_0037_M8_COPII_TransM_ERGL1B_sec_Sec12p_Sar1p_Shl23p_Lst1p_Bet1p_Bos1p_complex Pre budding complex forming for soluble proteins (PAS_c034_0037_COPII_TransM_ERGL1B_sec_Sec12p_Sar1p_Shl23p_Lst1p_Bet1p_Bos1p_complex)
   H2O + GTP + PAS_c034_0037_M8 → Phosphate + H+ + GDP + PAS_c034_0037_M8_COP_coated  (endoplasmic reticulum)

2479. PAS c034 0037 M9 ERAD misfold sec Kar2p complex (PAS_c034_0037_misfold_ERAD_sec_Kar2p_complex)
   10 ATP + 10 H2O + PAS_c034_0037_M9 → 10 ADP + 10 Phosphate + 10 H+ + PAS_c034_0037_M9_misf  (endoplasmic reticulum)

2480. PAS c034 0037 M9 ERAD2B (PAS_c034_0037_ERAD2B)
   PAS_c034_0037_M9_misf → PAS_c034_0037_M9_misf_G1  (endoplasmic reticulum)

2481. PAS_c034_0037_M9_ER demanosylation_s_ERAD3A_sec_Mns1p_complex (PAS_c034_0037_ERAD3A_sec_Mns1p_complex)
   2 H2O + PAS_c034_0037_M9_misf_G1 → 2 D-Mannose + PAS_c034_0037_M9_misf_G2  (endoplasmic reticulum)

2482. PAS_c034_0037_M9_ERNG_FL_NG_Htm1p_Pdi1P complex ER demanosylation (PAS_c034_0037_ERAD4A_sec_Mnl1p_Pdi1p_complex)
   2 H2O + PAS_c034_0037_M9_misf_G2 → 2 D-Mannose + PAS_c034_0037_M9_misf_G3  (endoplasmic reticulum)

2483. PAS c034 0037 M9 GPImisfoldII (PAS_c034_0037_ERAD5B)
   PAS_c034_0037_M9_misf_G3 → PAS_c034_0037_M9_misf_G4  (endoplasmic reticulum)

2484. PAS c034 0037 M9 sec Ubc6p Ubc7p Hrd1p Hrd3p Der1p complex (PAS_c034_0037_ERADM_sec_Ubc6p_Ubc7p_Hrd1p_Hrd3p_Der1p_complex)
   PAS_c034_0037_M9_misf_G4 → PAS_c034_0037_M9_misf_G5  (endoplasmic reticulum)

2485. PAS c034 0037 M9 ERADM2 sec Ubc6p Ubc7p Doa10p complex (PAS_c034_0037_ERADM2_sec_Ubc6p_Ubc7p_Doa10p_complex)
   PAS_c034_0037_M9_misf_G4 → PAS_c034_0037_M9_misf_G5  (endoplasmic reticulum)

2486. PAS c034 0037 M9 cycle accumulation (PAS_c034_0037_cycle_accumulation)
   PAS_c034_0037_M9_misf → PAS_c034_0037_M9_misf2  (endoplasmic reticulum)

2487. PAS c034 0037 M9 cycle accumulation sec acc kar2p complex (PAS_c034_0037_cycle_accumulation_sec_acc_Kar2p_complex)
   100 ATP + 100 H2O + PAS_c034_0037_M9_misf2 → 100 ADP + 100 Phosphate + 100 H+ + PAS_c034_0037_M9_misfolding_acc  (endoplasmic reticulum)

2488. PAS_c121_0002_ERNG_NG_OSTC_complex ER N-glycosylation (PAS_c121_0002_ERNG_NG_sec_OSTC_complex)
   (Glc)3(GlcNAc)2(Man)9(PP-Dol)1 + PAS_c121_0002 → Dolichyl phosphate + PAS_c121_0002_G3M9  (endoplasmic reticulum)

2489. PAS_c121_0002_ERNG_FLI_NG_Cwh41p_complex ER Glycan trimming I (PAS_c121_0002_ERNG_FLI_NG_sec_Cwh41p_complex)
   H2O + PAS_c121_0002_G3M9 → D-Glucose + PAS_c121_0002_G2M9  (endoplasmic reticulum)

2490. PAS_c121_0002_ERNG_FLII_NG_Rot2p_complex ER Glycan trimming II (PAS_c121_0002_ERNG_FLII_NG_sec_Rot2p_complex)
   H2O + PAS_c121_0002_G2M9 → D-Glucose + PAS_c121_0002_G1M9  (endoplasmic reticulum)

2491. PAS_c121_0002_ERNG_FLIII_NG_Rot2p_complex ER Glycan trimming III (PAS_c121_0002_ERNG_FLIII_NG_sec_Rot2p_complex)
   H2O + PAS_c121_0002_G1M9 → D-Glucose + PAS_c121_0002_M9  (endoplasmic reticulum)

2492. PAS_c121_0002_ERNG_FLIV_NG_Mns1p_complex ER demanosylation I (PAS_c121_0002_ERNG_FLIV_NG_sec_Mns1p_complex)
   H2O + PAS_c121_0002_M9 → D-Mannose + PAS_c121_0002_M8  (endoplasmic reticulum)

2493. PAS_c121_0002_M8_COPII_TransM_ERGL1B_sec_Sec12p_Sar1p_Sec23p_Sec24p_Bet1p_Bos1p_complex Pre budding complex forming for soluble proteins (PAS_c121_0002_COPII_TransM_ERGL1B_sec_Sec12p_Sar1p_Sec23p_Sec24p_Bet1p_Bos1p_complex)
   H2O + GTP + PAS_c121_0002_M8 → Phosphate + H+ + GDP + PAS_c121_0002_M8_COP_coated  (endoplasmic reticulum)

2494. PAS_c121_0002_M8_COPII_TransM_ERGL1B_sec_Sec12p_Sar1p_Shl23p_Lst1p_Bet1p_Bos1p_complex Pre budding complex forming for soluble proteins (PAS_c121_0002_COPII_TransM_ERGL1B_sec_Sec12p_Sar1p_Shl23p_Lst1p_Bet1p_Bos1p_complex)
   H2O + GTP + PAS_c121_0002_M8 → Phosphate + H+ + GDP + PAS_c121_0002_M8_COP_coated  (endoplasmic reticulum)

2495. PAS c121 0002 M9 ERAD misfold sec Kar2p complex (PAS_c121_0002_misfold_ERAD_sec_Kar2p_complex)
   12 ATP + 12 H2O + PAS_c121_0002_M9 → 12 ADP + 12 Phosphate + 12 H+ + PAS_c121_0002_M9_misf  (endoplasmic reticulum)

2496. PAS c121 0002 M9 ERAD2B (PAS_c121_0002_ERAD2B)
   PAS_c121_0002_M9_misf → PAS_c121_0002_M9_misf_G1  (endoplasmic reticulum)

2497. PAS_c121_0002_M9_ER demanosylation_s_ERAD3A_sec_Mns1p_complex (PAS_c121_0002_ERAD3A_sec_Mns1p_complex)
   H2O + PAS_c121_0002_M9_misf_G1 → D-Mannose + PAS_c121_0002_M9_misf_G2  (endoplasmic reticulum)

2498. PAS_c121_0002_M9_ERNG_FL_NG_Htm1p_Pdi1P complex ER demanosylation (PAS_c121_0002_ERAD4A_sec_Mnl1p_Pdi1p_complex)
   H2O + PAS_c121_0002_M9_misf_G2 → D-Mannose + PAS_c121_0002_M9_misf_G3  (endoplasmic reticulum)

2499. PAS c121 0002 M9 GPImisfoldII (PAS_c121_0002_ERAD5B)
   PAS_c121_0002_M9_misf_G3 → PAS_c121_0002_M9_misf_G4  (endoplasmic reticulum)

2500. PAS c121 0002 M9 sec Ubc6p Ubc7p Hrd1p Hrd3p Der1p complex (PAS_c121_0002_ERADM_sec_Ubc6p_Ubc7p_Hrd1p_Hrd3p_Der1p_complex)
   PAS_c121_0002_M9_misf_G4 → PAS_c121_0002_M9_misf_G5  (endoplasmic reticulum)

2501. PAS c121 0002 M9 ERADM2 sec Ubc6p Ubc7p Doa10p complex (PAS_c121_0002_ERADM2_sec_Ubc6p_Ubc7p_Doa10p_complex)
   PAS_c121_0002_M9_misf_G4 → PAS_c121_0002_M9_misf_G5  (endoplasmic reticulum)

2502. PAS c121 0002 M9 cycle accumulation (PAS_c121_0002_cycle_accumulation)
   PAS_c121_0002_M9_misf → PAS_c121_0002_M9_misf2  (endoplasmic reticulum)

2503. PAS c121 0002 M9 cycle accumulation sec acc kar2p complex (PAS_c121_0002_cycle_accumulation_sec_acc_Kar2p_complex)
   120 ATP + 120 H2O + PAS_c121_0002_M9_misf2 → 120 ADP + 120 Phosphate + 120 H+ + PAS_c121_0002_M9_misfolding_acc  (endoplasmic reticulum)

2504. PAS_chr1-1_0009_ERNG_NG_OSTC_complex ER N-glycosylation (PAS_chr1-1_0009_ERNG_NG_sec_OSTC_complex)
   2 (Glc)3(GlcNAc)2(Man)9(PP-Dol)1 + PAS_chr1-1_0009 → 2 Dolichyl phosphate + PAS_chr1-1_0009_G3M9  (endoplasmic reticulum)

2505. PAS_chr1-1_0009_ERNG_FLI_NG_Cwh41p_complex ER Glycan trimming I (PAS_chr1-1_0009_ERNG_FLI_NG_sec_Cwh41p_complex)
   2 H2O + PAS_chr1-1_0009_G3M9 → 2 D-Glucose + PAS_chr1-1_0009_G2M9  (endoplasmic reticulum)

2506. PAS_chr1-1_0009_ERNG_FLII_NG_Rot2p_complex ER Glycan trimming II (PAS_chr1-1_0009_ERNG_FLII_NG_sec_Rot2p_complex)
   2 H2O + PAS_chr1-1_0009_G2M9 → 2 D-Glucose + PAS_chr1-1_0009_G1M9  (endoplasmic reticulum)

2507. PAS_chr1-1_0009_ERNG_FLIII_NG_Rot2p_complex ER Glycan trimming III (PAS_chr1-1_0009_ERNG_FLIII_NG_sec_Rot2p_complex)
   2 H2O + PAS_chr1-1_0009_G1M9 → 2 D-Glucose + PAS_chr1-1_0009_M9  (endoplasmic reticulum)

2508. PAS_chr1-1_0009_ERNG_FLIV_NG_Mns1p_complex ER demanosylation I (PAS_chr1-1_0009_ERNG_FLIV_NG_sec_Mns1p_complex)
   2 H2O + PAS_chr1-1_0009_M9 → 2 D-Mannose + PAS_chr1-1_0009_M8  (endoplasmic reticulum)

2509. PAS_chr1-1_0009_M8_COPII_TransM_ERGL1B_sec_Sec12p_Sar1p_Sec23p_Sec24p_Bet1p_Bos1p_complex Pre budding complex forming for soluble proteins (PAS_chr1-1_0009_COPII_TransM_ERGL1B_sec_Sec12p_Sar1p_Sec23p_Sec24p_Bet1p_Bos1p_complex)
   H2O + GTP + PAS_chr1-1_0009_M8 → Phosphate + H+ + GDP + PAS_chr1-1_0009_M8_COP_coated  (endoplasmic reticulum)

2510. PAS_chr1-1_0009_M8_COPII_TransM_ERGL1B_sec_Sec12p_Sar1p_Shl23p_Lst1p_Bet1p_Bos1p_complex Pre budding complex forming for soluble proteins (PAS_chr1-1_0009_COPII_TransM_ERGL1B_sec_Sec12p_Sar1p_Shl23p_Lst1p_Bet1p_Bos1p_complex)
   H2O + GTP + PAS_chr1-1_0009_M8 → Phosphate + H+ + GDP + PAS_chr1-1_0009_M8_COP_coated  (endoplasmic reticulum)

2511. PAS chr1-1 0009 M9 ERAD misfold sec Kar2p complex (PAS_chr1-1_0009_misfold_ERAD_sec_Kar2p_complex)
   37 ATP + 37 H2O + PAS_chr1-1_0009_M9 → 37 ADP + 37 Phosphate + 37 H+ + PAS_chr1-1_0009_M9_misf  (endoplasmic reticulum)

2512. PAS chr1-1 0009 M9 ERAD2B (PAS_chr1-1_0009_ERAD2B)
   PAS_chr1-1_0009_M9_misf → PAS_chr1-1_0009_M9_misf_G1  (endoplasmic reticulum)

2513. PAS_chr1-1_0009_M9_ER demanosylation_s_ERAD3A_sec_Mns1p_complex (PAS_chr1-1_0009_ERAD3A_sec_Mns1p_complex)
   2 H2O + PAS_chr1-1_0009_M9_misf_G1 → 2 D-Mannose + PAS_chr1-1_0009_M9_misf_G2  (endoplasmic reticulum)

2514. PAS_chr1-1_0009_M9_ERNG_FL_NG_Htm1p_Pdi1P complex ER demanosylation (PAS_chr1-1_0009_ERAD4A_sec_Mnl1p_Pdi1p_complex)
   2 H2O + PAS_chr1-1_0009_M9_misf_G2 → 2 D-Mannose + PAS_chr1-1_0009_M9_misf_G3  (endoplasmic reticulum)

2515. PAS chr1-1 0009 M9 GPImisfoldII (PAS_chr1-1_0009_ERAD5B)
   PAS_chr1-1_0009_M9_misf_G3 → PAS_chr1-1_0009_M9_misf_G4  (endoplasmic reticulum)

2516. PAS chr1-1 0009 M9 sec Ubc6p Ubc7p Hrd1p Hrd3p Der1p complex (PAS_chr1-1_0009_ERADM_sec_Ubc6p_Ubc7p_Hrd1p_Hrd3p_Der1p_complex)
   PAS_chr1-1_0009_M9_misf_G4 → PAS_chr1-1_0009_M9_misf_G5  (endoplasmic reticulum)

2517. PAS chr1-1 0009 M9 ERADM2 sec Ubc6p Ubc7p Doa10p complex (PAS_chr1-1_0009_ERADM2_sec_Ubc6p_Ubc7p_Doa10p_complex)
   PAS_chr1-1_0009_M9_misf_G4 → PAS_chr1-1_0009_M9_misf_G5  (endoplasmic reticulum)

2518. PAS chr1-1 0009 M9 cycle accumulation (PAS_chr1-1_0009_cycle_accumulation)
   PAS_chr1-1_0009_M9_misf → PAS_chr1-1_0009_M9_misf2  (endoplasmic reticulum)

2519. PAS chr1-1 0009 M9 cycle accumulation sec acc kar2p complex (PAS_chr1-1_0009_cycle_accumulation_sec_acc_Kar2p_complex)
   370 ATP + 370 H2O + PAS_chr1-1_0009_M9_misf2 → 370 ADP + 370 Phosphate + 370 H+ + PAS_chr1-1_0009_M9_misfolding_acc  (endoplasmic reticulum)

2520. PAS_chr1-1_0030_ERNG_NG_OSTC_complex ER N-glycosylation (PAS_chr1-1_0030_ERNG_NG_sec_OSTC_complex)
   (Glc)3(GlcNAc)2(Man)9(PP-Dol)1 + PAS_chr1-1_0030 → Dolichyl phosphate + PAS_chr1-1_0030_G3M9  (endoplasmic reticulum)

2521. PAS_chr1-1_0030_ERNG_FLI_NG_Cwh41p_complex ER Glycan trimming I (PAS_chr1-1_0030_ERNG_FLI_NG_sec_Cwh41p_complex)
   H2O + PAS_chr1-1_0030_G3M9 → D-Glucose + PAS_chr1-1_0030_G2M9  (endoplasmic reticulum)

2522. PAS_chr1-1_0030_ERNG_FLII_NG_Rot2p_complex ER Glycan trimming II (PAS_chr1-1_0030_ERNG_FLII_NG_sec_Rot2p_complex)
   H2O + PAS_chr1-1_0030_G2M9 → D-Glucose + PAS_chr1-1_0030_G1M9  (endoplasmic reticulum)

2523. PAS_chr1-1_0030_ERNG_FLIII_NG_Rot2p_complex ER Glycan trimming III (PAS_chr1-1_0030_ERNG_FLIII_NG_sec_Rot2p_complex)
   H2O + PAS_chr1-1_0030_G1M9 → D-Glucose + PAS_chr1-1_0030_M9  (endoplasmic reticulum)

2524. PAS_chr1-1_0030_ERNG_FLIV_NG_Mns1p_complex ER demanosylation I (PAS_chr1-1_0030_ERNG_FLIV_NG_sec_Mns1p_complex)
   H2O + PAS_chr1-1_0030_M9 → D-Mannose + PAS_chr1-1_0030_M8  (endoplasmic reticulum)

2525. PAS_chr1-1_0030_M8_COPII_TransM_ERGL1B_sec_Sec12p_Sar1p_Sec23p_Sec24p_Bet1p_Bos1p_complex Pre budding complex forming for soluble proteins (PAS_chr1-1_0030_COPII_TransM_ERGL1B_sec_Sec12p_Sar1p_Sec23p_Sec24p_Bet1p_Bos1p_complex)
   H2O + GTP + PAS_chr1-1_0030_M8 → Phosphate + H+ + GDP + PAS_chr1-1_0030_M8_COP_coated  (endoplasmic reticulum)

2526. PAS_chr1-1_0030_M8_COPII_TransM_ERGL1B_sec_Sec12p_Sar1p_Shl23p_Lst1p_Bet1p_Bos1p_complex Pre budding complex forming for soluble proteins (PAS_chr1-1_0030_COPII_TransM_ERGL1B_sec_Sec12p_Sar1p_Shl23p_Lst1p_Bet1p_Bos1p_complex)
   H2O + GTP + PAS_chr1-1_0030_M8 → Phosphate + H+ + GDP + PAS_chr1-1_0030_M8_COP_coated  (endoplasmic reticulum)

2527. PAS chr1-1 0030 M9 ERAD misfold sec Kar2p complex (PAS_chr1-1_0030_misfold_ERAD_sec_Kar2p_complex)
   15 ATP + 15 H2O + PAS_chr1-1_0030_M9 → 15 ADP + 15 Phosphate + 15 H+ + PAS_chr1-1_0030_M9_misf  (endoplasmic reticulum)

2528. PAS chr1-1 0030 M9 ERAD2B (PAS_chr1-1_0030_ERAD2B)
   PAS_chr1-1_0030_M9_misf → PAS_chr1-1_0030_M9_misf_G1  (endoplasmic reticulum)

2529. PAS_chr1-1_0030_M9_ER demanosylation_s_ERAD3A_sec_Mns1p_complex (PAS_chr1-1_0030_ERAD3A_sec_Mns1p_complex)
   H2O + PAS_chr1-1_0030_M9_misf_G1 → D-Mannose + PAS_chr1-1_0030_M9_misf_G2  (endoplasmic reticulum)

2530. PAS_chr1-1_0030_M9_ERNG_FL_NG_Htm1p_Pdi1P complex ER demanosylation (PAS_chr1-1_0030_ERAD4A_sec_Mnl1p_Pdi1p_complex)
   H2O + PAS_chr1-1_0030_M9_misf_G2 → D-Mannose + PAS_chr1-1_0030_M9_misf_G3  (endoplasmic reticulum)

2531. PAS chr1-1 0030 M9 GPImisfoldII (PAS_chr1-1_0030_ERAD5B)
   PAS_chr1-1_0030_M9_misf_G3 → PAS_chr1-1_0030_M9_misf_G4  (endoplasmic reticulum)

2532. PAS_chr1-1_0030_M9_Survaliancecplx formation of misfoled protein_Yos9p_Hrd3p_Hrd1p_Usa1p_Der1p (PAS_chr1-1_0030_ERADL_sec_Ubc6p_Ubc7p_Yos9p_Hrd1p_Hrd3p_Der1p_Usa1p_complex)
   PAS_chr1-1_0030_M9_misf_G4 → PAS_chr1-1_0030_M9_misf_G5  (endoplasmic reticulum)

2533. PAS chr1-1 0030 M9 cycle accumulation (PAS_chr1-1_0030_cycle_accumulation)
   PAS_chr1-1_0030_M9_misf → PAS_chr1-1_0030_M9_misf2  (endoplasmic reticulum)

2534. PAS chr1-1 0030 M9 cycle accumulation sec acc kar2p complex (PAS_chr1-1_0030_cycle_accumulation_sec_acc_Kar2p_complex)
   150 ATP + 150 H2O + PAS_chr1-1_0030_M9_misf2 → 150 ADP + 150 Phosphate + 150 H+ + PAS_chr1-1_0030_M9_misfolding_acc  (endoplasmic reticulum)

2535. PAS_chr1-1_0044_OG_M1_ERNG_NG_OSTC_complex ER N-glycosylation (PAS_chr1-1_0044_ERNG_NG_sec_OSTC_complex)
   (Glc)3(GlcNAc)2(Man)9(PP-Dol)1 + PAS_chr1-1_0044_OG_M1 → Dolichyl phosphate + PAS_chr1-1_0044_OG_M1_G3M9  (endoplasmic reticulum)

2536. PAS_chr1-1_0044_OG_M1_ERNG_FLI_NG_Cwh41p_complex ER Glycan trimming I (PAS_chr1-1_0044_ERNG_FLI_NG_sec_Cwh41p_complex)
   H2O + PAS_chr1-1_0044_OG_M1_G3M9 → D-Glucose + PAS_chr1-1_0044_OG_M1_G2M9  (endoplasmic reticulum)

2537. PAS_chr1-1_0044_OG_M1_ERNG_FLII_NG_Rot2p_complex ER Glycan trimming II (PAS_chr1-1_0044_ERNG_FLII_NG_sec_Rot2p_complex)
   H2O + PAS_chr1-1_0044_OG_M1_G2M9 → D-Glucose + PAS_chr1-1_0044_OG_M1_G1M9  (endoplasmic reticulum)

2538. PAS_chr1-1_0044_OG_M1_ERNG_FLIII_NG_Rot2p_complex ER Glycan trimming III (PAS_chr1-1_0044_ERNG_FLIII_NG_sec_Rot2p_complex)
   H2O + PAS_chr1-1_0044_OG_M1_G1M9 → D-Glucose + PAS_chr1-1_0044_OG_M1_M9  (endoplasmic reticulum)

2539. PAS_chr1-1_0044_OG_M1_ERNG_FLIV_NG_Mns1p_complex ER demanosylation I (PAS_chr1-1_0044_ERNG_FLIV_NG_sec_Mns1p_complex)
   H2O + PAS_chr1-1_0044_OG_M1_M9 → D-Mannose + PAS_chr1-1_0044_OG_M1_M8  (endoplasmic reticulum)

2540. PAS_chr1-1_0044_OG_M1_M8_COPII_TransM_ERGL1B_sec_Sec12p_Sar1p_Sec23p_Sec24p_Bet1p_Bos1p_complex Pre budding complex forming for soluble proteins (PAS_chr1-1_0044_COPII_TransM_ERGL1B_sec_Sec12p_Sar1p_Sec23p_Sec24p_Bet1p_Bos1p_complex)
   H2O + GTP + PAS_chr1-1_0044_OG_M1_M8 → Phosphate + H+ + GDP + PAS_chr1-1_0044_OG_M1_M8_COP_coated  (endoplasmic reticulum)

2541. PAS_chr1-1_0044_OG_M1_M8_COPII_TransM_ERGL1B_sec_Sec12p_Sar1p_Shl23p_Lst1p_Bet1p_Bos1p_complex Pre budding complex forming for soluble proteins (PAS_chr1-1_0044_COPII_TransM_ERGL1B_sec_Sec12p_Sar1p_Shl23p_Lst1p_Bet1p_Bos1p_complex)
   H2O + GTP + PAS_chr1-1_0044_OG_M1_M8 → Phosphate + H+ + GDP + PAS_chr1-1_0044_OG_M1_M8_COP_coated  (endoplasmic reticulum)

2542. PAS chr1-1 0044 OG M1 M9 ERAD misfold sec Kar2p complex (PAS_chr1-1_0044_misfold_ERAD_sec_Kar2p_complex)
   8 ATP + 8 H2O + PAS_chr1-1_0044_OG_M1_M9 → 8 ADP + 8 Phosphate + 8 H+ + PAS_chr1-1_0044_OG_M1_M9_misf  (endoplasmic reticulum)

2543. PAS chr1-1 0044 OG M1 M9 ERAD2B (PAS_chr1-1_0044_ERAD2B)
   PAS_chr1-1_0044_OG_M1_M9_misf → PAS_chr1-1_0044_OG_M1_M9_misf_G1  (endoplasmic reticulum)

2544. PAS_chr1-1_0044_OG_M1_M9_ER demanosylation_s_ERAD3A_sec_Mns1p_complex (PAS_chr1-1_0044_ERAD3A_sec_Mns1p_complex)
   H2O + PAS_chr1-1_0044_OG_M1_M9_misf_G1 → D-Mannose + PAS_chr1-1_0044_OG_M1_M9_misf_G2  (endoplasmic reticulum)

2545. PAS_chr1-1_0044_OG_M1_M9_ERNG_FL_NG_Htm1p_Pdi1P complex ER demanosylation (PAS_chr1-1_0044_ERAD4A_sec_Mnl1p_Pdi1p_complex)
   H2O + PAS_chr1-1_0044_OG_M1_M9_misf_G2 → D-Mannose + PAS_chr1-1_0044_OG_M1_M9_misf_G3  (endoplasmic reticulum)

2546. PAS chr1-1 0044 OG M1 M9 GPImisfoldII (PAS_chr1-1_0044_ERAD5B)
   PAS_chr1-1_0044_OG_M1_M9_misf_G3 → PAS_chr1-1_0044_OG_M1_M9_misf_G4  (endoplasmic reticulum)

2547. PAS chr1-1 0044 OG M1 M9 sec Ubc6p Ubc7p Hrd1p Hrd3p Der1p complex (PAS_chr1-1_0044_ERADM_sec_Ubc6p_Ubc7p_Hrd1p_Hrd3p_Der1p_complex)
   PAS_chr1-1_0044_OG_M1_M9_misf_G4 → PAS_chr1-1_0044_OG_M1_M9_misf_G5  (endoplasmic reticulum)

2548. PAS chr1-1 0044 OG M1 M9 ERADM2 sec Ubc6p Ubc7p Doa10p complex (PAS_chr1-1_0044_ERADM2_sec_Ubc6p_Ubc7p_Doa10p_complex)
   PAS_chr1-1_0044_OG_M1_M9_misf_G4 → PAS_chr1-1_0044_OG_M1_M9_misf_G5  (endoplasmic reticulum)

2549. PAS chr1-1 0044 OG M1 M9 cycle accumulation (PAS_chr1-1_0044_cycle_accumulation)
   PAS_chr1-1_0044_OG_M1_M9_misf → PAS_chr1-1_0044_OG_M1_M9_misf2  (endoplasmic reticulum)

2550. PAS chr1-1 0044 OG M1 M9 cycle accumulation sec acc kar2p complex (PAS_chr1-1_0044_cycle_accumulation_sec_acc_Kar2p_complex)
   80 ATP + 80 H2O + PAS_chr1-1_0044_OG_M1_M9_misf2 → 80 ADP + 80 Phosphate + 80 H+ + PAS_chr1-1_0044_OG_M1_M9_misfolding_acc  (endoplasmic reticulum)

2551. PAS_chr1-1_0069_OG_M1_ERNG_NG_OSTC_complex ER N-glycosylation (PAS_chr1-1_0069_ERNG_NG_sec_OSTC_complex)
   (Glc)3(GlcNAc)2(Man)9(PP-Dol)1 + PAS_chr1-1_0069_OG_M1 → Dolichyl phosphate + PAS_chr1-1_0069_OG_M1_G3M9  (endoplasmic reticulum)

2552. PAS_chr1-1_0069_OG_M1_ERNG_FLI_NG_Cwh41p_complex ER Glycan trimming I (PAS_chr1-1_0069_ERNG_FLI_NG_sec_Cwh41p_complex)
   H2O + PAS_chr1-1_0069_OG_M1_G3M9 → D-Glucose + PAS_chr1-1_0069_OG_M1_G2M9  (endoplasmic reticulum)

2553. PAS_chr1-1_0069_OG_M1_ERNG_FLII_NG_Rot2p_complex ER Glycan trimming II (PAS_chr1-1_0069_ERNG_FLII_NG_sec_Rot2p_complex)
   H2O + PAS_chr1-1_0069_OG_M1_G2M9 → D-Glucose + PAS_chr1-1_0069_OG_M1_G1M9  (endoplasmic reticulum)

2554. PAS_chr1-1_0069_OG_M1_ERNG_FLIII_NG_Rot2p_complex ER Glycan trimming III (PAS_chr1-1_0069_ERNG_FLIII_NG_sec_Rot2p_complex)
   H2O + PAS_chr1-1_0069_OG_M1_G1M9 → D-Glucose + PAS_chr1-1_0069_OG_M1_M9  (endoplasmic reticulum)

2555. PAS_chr1-1_0069_OG_M1_ERNG_FLIV_NG_Mns1p_complex ER demanosylation I (PAS_chr1-1_0069_ERNG_FLIV_NG_sec_Mns1p_complex)
   H2O + PAS_chr1-1_0069_OG_M1_M9 → D-Mannose + PAS_chr1-1_0069_OG_M1_M8  (endoplasmic reticulum)

2556. PAS_chr1-1_0069_OG_M1_M8_COPII_TransM_ERGL1B_sec_Sec12p_Sar1p_Sec23p_Sec24p_Bet1p_Bos1p_complex Pre budding complex forming for soluble proteins (PAS_chr1-1_0069_COPII_TransM_ERGL1B_sec_Sec12p_Sar1p_Sec23p_Sec24p_Bet1p_Bos1p_complex)
   H2O + GTP + PAS_chr1-1_0069_OG_M1_M8 → Phosphate + H+ + GDP + PAS_chr1-1_0069_OG_M1_M8_COP_coated  (endoplasmic reticulum)

2557. PAS_chr1-1_0069_OG_M1_M8_COPII_TransM_ERGL1B_sec_Sec12p_Sar1p_Shl23p_Lst1p_Bet1p_Bos1p_complex Pre budding complex forming for soluble proteins (PAS_chr1-1_0069_COPII_TransM_ERGL1B_sec_Sec12p_Sar1p_Shl23p_Lst1p_Bet1p_Bos1p_complex)
   H2O + GTP + PAS_chr1-1_0069_OG_M1_M8 → Phosphate + H+ + GDP + PAS_chr1-1_0069_OG_M1_M8_COP_coated  (endoplasmic reticulum)

2558. PAS chr1-1 0069 OG M1 M9 ERAD misfold sec Kar2p complex (PAS_chr1-1_0069_misfold_ERAD_sec_Kar2p_complex)
   14 ATP + 14 H2O + PAS_chr1-1_0069_OG_M1_M9 → 14 ADP + 14 Phosphate + 14 H+ + PAS_chr1-1_0069_OG_M1_M9_misf  (endoplasmic reticulum)

2559. PAS chr1-1 0069 OG M1 M9 ERAD2B (PAS_chr1-1_0069_ERAD2B)
   PAS_chr1-1_0069_OG_M1_M9_misf → PAS_chr1-1_0069_OG_M1_M9_misf_G1  (endoplasmic reticulum)

2560. PAS_chr1-1_0069_OG_M1_M9_ER demanosylation_s_ERAD3A_sec_Mns1p_complex (PAS_chr1-1_0069_ERAD3A_sec_Mns1p_complex)
   H2O + PAS_chr1-1_0069_OG_M1_M9_misf_G1 → D-Mannose + PAS_chr1-1_0069_OG_M1_M9_misf_G2  (endoplasmic reticulum)

2561. PAS_chr1-1_0069_OG_M1_M9_ERNG_FL_NG_Htm1p_Pdi1P complex ER demanosylation (PAS_chr1-1_0069_ERAD4A_sec_Mnl1p_Pdi1p_complex)
   H2O + PAS_chr1-1_0069_OG_M1_M9_misf_G2 → D-Mannose + PAS_chr1-1_0069_OG_M1_M9_misf_G3  (endoplasmic reticulum)

2562. PAS chr1-1 0069 OG M1 M9 GPImisfoldII (PAS_chr1-1_0069_ERAD5B)
   PAS_chr1-1_0069_OG_M1_M9_misf_G3 → PAS_chr1-1_0069_OG_M1_M9_misf_G4  (endoplasmic reticulum)

2563. PAS chr1-1 0069 OG M1 M9 sec Ubc6p Ubc7p Hrd1p Hrd3p Der1p complex (PAS_chr1-1_0069_ERADM_sec_Ubc6p_Ubc7p_Hrd1p_Hrd3p_Der1p_complex)
   PAS_chr1-1_0069_OG_M1_M9_misf_G4 → PAS_chr1-1_0069_OG_M1_M9_misf_G5  (endoplasmic reticulum)

2564. PAS chr1-1 0069 OG M1 M9 ERADM2 sec Ubc6p Ubc7p Doa10p complex (PAS_chr1-1_0069_ERADM2_sec_Ubc6p_Ubc7p_Doa10p_complex)
   PAS_chr1-1_0069_OG_M1_M9_misf_G4 → PAS_chr1-1_0069_OG_M1_M9_misf_G5  (endoplasmic reticulum)

2565. PAS chr1-1 0069 OG M1 M9 cycle accumulation (PAS_chr1-1_0069_cycle_accumulation)
   PAS_chr1-1_0069_OG_M1_M9_misf → PAS_chr1-1_0069_OG_M1_M9_misf2  (endoplasmic reticulum)

2566. PAS chr1-1 0069 OG M1 M9 cycle accumulation sec acc kar2p complex (PAS_chr1-1_0069_cycle_accumulation_sec_acc_Kar2p_complex)
   140 ATP + 140 H2O + PAS_chr1-1_0069_OG_M1_M9_misf2 → 140 ADP + 140 Phosphate + 140 H+ + PAS_chr1-1_0069_OG_M1_M9_misfolding_acc  (endoplasmic reticulum)

2567. PAS_chr1-1_0103_OG_M1_ERNG_NG_OSTC_complex ER N-glycosylation (PAS_chr1-1_0103_ERNG_NG_sec_OSTC_complex)
   (Glc)3(GlcNAc)2(Man)9(PP-Dol)1 + PAS_chr1-1_0103_OG_M1 → Dolichyl phosphate + PAS_chr1-1_0103_OG_M1_G3M9  (endoplasmic reticulum)

2568. PAS_chr1-1_0103_OG_M1_ERNG_FLI_NG_Cwh41p_complex ER Glycan trimming I (PAS_chr1-1_0103_ERNG_FLI_NG_sec_Cwh41p_complex)
   H2O + PAS_chr1-1_0103_OG_M1_G3M9 → D-Glucose + PAS_chr1-1_0103_OG_M1_G2M9  (endoplasmic reticulum)

2569. PAS_chr1-1_0103_OG_M1_ERNG_FLII_NG_Rot2p_complex ER Glycan trimming II (PAS_chr1-1_0103_ERNG_FLII_NG_sec_Rot2p_complex)
   H2O + PAS_chr1-1_0103_OG_M1_G2M9 → D-Glucose + PAS_chr1-1_0103_OG_M1_G1M9  (endoplasmic reticulum)

2570. PAS_chr1-1_0103_OG_M1_ERNG_FLIII_NG_Rot2p_complex ER Glycan trimming III (PAS_chr1-1_0103_ERNG_FLIII_NG_sec_Rot2p_complex)
   H2O + PAS_chr1-1_0103_OG_M1_G1M9 → D-Glucose + PAS_chr1-1_0103_OG_M1_M9  (endoplasmic reticulum)

2571. PAS_chr1-1_0103_OG_M1_ERNG_FLIV_NG_Mns1p_complex ER demanosylation I (PAS_chr1-1_0103_ERNG_FLIV_NG_sec_Mns1p_complex)
   H2O + PAS_chr1-1_0103_OG_M1_M9 → D-Mannose + PAS_chr1-1_0103_OG_M1_M8  (endoplasmic reticulum)

2572. PAS_chr1-1_0103_OG_M1_M8_s_COPII_normal_ERGL1A_sec_Sec12p_Sar1p_Sec23p_Sec24p_Erv29p_Bet1p_Bos1p_complex Pre budding complex forming for soluble proteins (PAS_chr1-1_0103_COPII_normal_ERGL1A_sec_Sec12p_Sar1p_Sec23p_Sec24p_Erv29p_Bet1p_Bos1p_complex)
   H2O + GTP + PAS_chr1-1_0103_OG_M1_M8 → Phosphate + H+ + GDP + PAS_chr1-1_0103_OG_M1_M8_COP_coated  (endoplasmic reticulum)

2573. PAS_chr1-1_0103_OG_M1_M8_s_COPII_normal_ERGL1A_sec_Sec12p_Sar1p_Shl23p_Lst1p_Erv29p_Bet1p_Bos1p_complex Pre budding complex forming for soluble proteins (PAS_chr1-1_0103_COPII_normal_ERGL1A_sec_Sec12p_Sar1p_Shl23p_Lst1p_Erv29p_Bet1p_Bos1p_complex)
   H2O + GTP + PAS_chr1-1_0103_OG_M1_M8 → Phosphate + H+ + GDP + PAS_chr1-1_0103_OG_M1_M8_COP_coated  (endoplasmic reticulum)

2574. PAS chr1-1 0103 OG M1 M9 ERAD misfold sec Kar2p complex (PAS_chr1-1_0103_misfold_ERAD_sec_Kar2p_complex)
   8 ATP + 8 H2O + PAS_chr1-1_0103_OG_M1_M9 → 8 ADP + 8 Phosphate + 8 H+ + PAS_chr1-1_0103_OG_M1_M9_misf  (endoplasmic reticulum)

2575. PAS chr1-1 0103 OG M1 M9 ERAD2B (PAS_chr1-1_0103_ERAD2B)
   PAS_chr1-1_0103_OG_M1_M9_misf → PAS_chr1-1_0103_OG_M1_M9_misf_G1  (endoplasmic reticulum)

2576. PAS_chr1-1_0103_OG_M1_M9_ER demanosylation_s_ERAD3A_sec_Mns1p_complex (PAS_chr1-1_0103_ERAD3A_sec_Mns1p_complex)
   H2O + PAS_chr1-1_0103_OG_M1_M9_misf_G1 → D-Mannose + PAS_chr1-1_0103_OG_M1_M9_misf_G2  (endoplasmic reticulum)

2577. PAS_chr1-1_0103_OG_M1_M9_ERNG_FL_NG_Htm1p_Pdi1P complex ER demanosylation (PAS_chr1-1_0103_ERAD4A_sec_Mnl1p_Pdi1p_complex)
   H2O + PAS_chr1-1_0103_OG_M1_M9_misf_G2 → D-Mannose + PAS_chr1-1_0103_OG_M1_M9_misf_G3  (endoplasmic reticulum)

2578. PAS chr1-1 0103 OG M1 M9 GPImisfoldII (PAS_chr1-1_0103_ERAD5B)
   PAS_chr1-1_0103_OG_M1_M9_misf_G3 → PAS_chr1-1_0103_OG_M1_M9_misf_G4  (endoplasmic reticulum)

2579. PAS_chr1-1_0103_OG_M1_M9_Survaliancecplx formation of misfoled protein_Yos9p_Hrd3p_Hrd1p_Usa1p_Der1p (PAS_chr1-1_0103_ERADL_sec_Ubc6p_Ubc7p_Yos9p_Hrd1p_Hrd3p_Der1p_Usa1p_complex)
   PAS_chr1-1_0103_OG_M1_M9_misf_G4 → PAS_chr1-1_0103_OG_M1_M9_misf_G5  (endoplasmic reticulum)

2580. PAS chr1-1 0103 OG M1 M9 cycle accumulation (PAS_chr1-1_0103_cycle_accumulation)
   PAS_chr1-1_0103_OG_M1_M9_misf → PAS_chr1-1_0103_OG_M1_M9_misf2  (endoplasmic reticulum)

2581. PAS chr1-1 0103 OG M1 M9 cycle accumulation sec acc kar2p complex (PAS_chr1-1_0103_cycle_accumulation_sec_acc_Kar2p_complex)
   80 ATP + 80 H2O + PAS_chr1-1_0103_OG_M1_M9_misf2 → 80 ADP + 80 Phosphate + 80 H+ + PAS_chr1-1_0103_OG_M1_M9_misfolding_acc  (endoplasmic reticulum)

2582. PAS_chr1-1_0127_ERNG_NG_OSTC_complex ER N-glycosylation (PAS_chr1-1_0127_ERNG_NG_sec_OSTC_complex)
   (Glc)3(GlcNAc)2(Man)9(PP-Dol)1 + PAS_chr1-1_0127 → Dolichyl phosphate + PAS_chr1-1_0127_G3M9  (endoplasmic reticulum)

2583. PAS_chr1-1_0127_ERNG_FLI_NG_Cwh41p_complex ER Glycan trimming I (PAS_chr1-1_0127_ERNG_FLI_NG_sec_Cwh41p_complex)
   H2O + PAS_chr1-1_0127_G3M9 → D-Glucose + PAS_chr1-1_0127_G2M9  (endoplasmic reticulum)

2584. PAS_chr1-1_0127_ERNG_FLII_NG_Rot2p_complex ER Glycan trimming II (PAS_chr1-1_0127_ERNG_FLII_NG_sec_Rot2p_complex)
   H2O + PAS_chr1-1_0127_G2M9 → D-Glucose + PAS_chr1-1_0127_G1M9  (endoplasmic reticulum)

2585. PAS_chr1-1_0127_ERNG_FLIII_NG_Rot2p_complex ER Glycan trimming III (PAS_chr1-1_0127_ERNG_FLIII_NG_sec_Rot2p_complex)
   H2O + PAS_chr1-1_0127_G1M9 → D-Glucose + PAS_chr1-1_0127_M9  (endoplasmic reticulum)

2586. PAS_chr1-1_0127_ERNG_FLIV_NG_Mns1p_complex ER demanosylation I (PAS_chr1-1_0127_ERNG_FLIV_NG_sec_Mns1p_complex)
   H2O + PAS_chr1-1_0127_M9 → D-Mannose + PAS_chr1-1_0127_M8  (endoplasmic reticulum)

2587. PAS_chr1-1_0127_M8_s_COPII_normal_ERGL1A_sec_Sec12p_Sar1p_Sec23p_Sec24p_Erv29p_Bet1p_Bos1p_complex Pre budding complex forming for soluble proteins (PAS_chr1-1_0127_COPII_normal_ERGL1A_sec_Sec12p_Sar1p_Sec23p_Sec24p_Erv29p_Bet1p_Bos1p_complex)
   H2O + GTP + PAS_chr1-1_0127_M8 → Phosphate + H+ + GDP + PAS_chr1-1_0127_M8_COP_coated  (endoplasmic reticulum)

2588. PAS_chr1-1_0127_M8_s_COPII_normal_ERGL1A_sec_Sec12p_Sar1p_Shl23p_Lst1p_Erv29p_Bet1p_Bos1p_complex Pre budding complex forming for soluble proteins (PAS_chr1-1_0127_COPII_normal_ERGL1A_sec_Sec12p_Sar1p_Shl23p_Lst1p_Erv29p_Bet1p_Bos1p_complex)
   H2O + GTP + PAS_chr1-1_0127_M8 → Phosphate + H+ + GDP + PAS_chr1-1_0127_M8_COP_coated  (endoplasmic reticulum)

2589. PAS chr1-1 0127 M9 ERAD misfold sec Kar2p complex (PAS_chr1-1_0127_misfold_ERAD_sec_Kar2p_complex)
   10 ATP + 10 H2O + PAS_chr1-1_0127_M9 → 10 ADP + 10 Phosphate + 10 H+ + PAS_chr1-1_0127_M9_misf  (endoplasmic reticulum)

2590. PAS chr1-1 0127 M9 ERAD2B (PAS_chr1-1_0127_ERAD2B)
   PAS_chr1-1_0127_M9_misf → PAS_chr1-1_0127_M9_misf_G1  (endoplasmic reticulum)

2591. PAS_chr1-1_0127_M9_ER demanosylation_s_ERAD3A_sec_Mns1p_complex (PAS_chr1-1_0127_ERAD3A_sec_Mns1p_complex)
   H2O + PAS_chr1-1_0127_M9_misf_G1 → D-Mannose + PAS_chr1-1_0127_M9_misf_G2  (endoplasmic reticulum)

2592. PAS_chr1-1_0127_M9_ERNG_FL_NG_Htm1p_Pdi1P complex ER demanosylation (PAS_chr1-1_0127_ERAD4A_sec_Mnl1p_Pdi1p_complex)
   H2O + PAS_chr1-1_0127_M9_misf_G2 → D-Mannose + PAS_chr1-1_0127_M9_misf_G3  (endoplasmic reticulum)

2593. PAS chr1-1 0127 M9 GPImisfoldII (PAS_chr1-1_0127_ERAD5B)
   PAS_chr1-1_0127_M9_misf_G3 → PAS_chr1-1_0127_M9_misf_G4  (endoplasmic reticulum)

2594. PAS_chr1-1_0127_M9_Survaliancecplx formation of misfoled protein_Yos9p_Hrd3p_Hrd1p_Usa1p_Der1p (PAS_chr1-1_0127_ERADL_sec_Ubc6p_Ubc7p_Yos9p_Hrd1p_Hrd3p_Der1p_Usa1p_complex)
   PAS_chr1-1_0127_M9_misf_G4 → PAS_chr1-1_0127_M9_misf_G5  (endoplasmic reticulum)

2595. PAS chr1-1 0127 M9 cycle accumulation (PAS_chr1-1_0127_cycle_accumulation)
   PAS_chr1-1_0127_M9_misf → PAS_chr1-1_0127_M9_misf2  (endoplasmic reticulum)

2596. PAS chr1-1 0127 M9 cycle accumulation sec acc kar2p complex (PAS_chr1-1_0127_cycle_accumulation_sec_acc_Kar2p_complex)
   100 ATP + 100 H2O + PAS_chr1-1_0127_M9_misf2 → 100 ADP + 100 Phosphate + 100 H+ + PAS_chr1-1_0127_M9_misfolding_acc  (endoplasmic reticulum)

2597. PAS_chr1-1_0203_ERNG_NG_OSTC_complex ER N-glycosylation (PAS_chr1-1_0203_ERNG_NG_sec_OSTC_complex)
   (Glc)3(GlcNAc)2(Man)9(PP-Dol)1 + PAS_chr1-1_0203 → Dolichyl phosphate + PAS_chr1-1_0203_G3M9  (endoplasmic reticulum)

2598. PAS_chr1-1_0203_ERNG_FLI_NG_Cwh41p_complex ER Glycan trimming I (PAS_chr1-1_0203_ERNG_FLI_NG_sec_Cwh41p_complex)
   H2O + PAS_chr1-1_0203_G3M9 → D-Glucose + PAS_chr1-1_0203_G2M9  (endoplasmic reticulum)

2599. PAS_chr1-1_0203_ERNG_FLII_NG_Rot2p_complex ER Glycan trimming II (PAS_chr1-1_0203_ERNG_FLII_NG_sec_Rot2p_complex)
   H2O + PAS_chr1-1_0203_G2M9 → D-Glucose + PAS_chr1-1_0203_G1M9  (endoplasmic reticulum)

2600. PAS_chr1-1_0203_ERNG_FLIII_NG_Rot2p_complex ER Glycan trimming III (PAS_chr1-1_0203_ERNG_FLIII_NG_sec_Rot2p_complex)
   H2O + PAS_chr1-1_0203_G1M9 → D-Glucose + PAS_chr1-1_0203_M9  (endoplasmic reticulum)

2601. PAS_chr1-1_0203_ERNG_FLIV_NG_Mns1p_complex ER demanosylation I (PAS_chr1-1_0203_ERNG_FLIV_NG_sec_Mns1p_complex)
   H2O + PAS_chr1-1_0203_M9 → D-Mannose + PAS_chr1-1_0203_M8  (endoplasmic reticulum)

2602. PAS_chr1-1_0203_M8_COPII_TransM_ERGL1B_sec_Sec12p_Sar1p_Sec23p_Sec24p_Bet1p_Bos1p_complex Pre budding complex forming for soluble proteins (PAS_chr1-1_0203_COPII_TransM_ERGL1B_sec_Sec12p_Sar1p_Sec23p_Sec24p_Bet1p_Bos1p_complex)
   H2O + GTP + PAS_chr1-1_0203_M8 → Phosphate + H+ + GDP + PAS_chr1-1_0203_M8_COP_coated  (endoplasmic reticulum)

2603. PAS_chr1-1_0203_M8_COPII_TransM_ERGL1B_sec_Sec12p_Sar1p_Shl23p_Lst1p_Bet1p_Bos1p_complex Pre budding complex forming for soluble proteins (PAS_chr1-1_0203_COPII_TransM_ERGL1B_sec_Sec12p_Sar1p_Shl23p_Lst1p_Bet1p_Bos1p_complex)
   H2O + GTP + PAS_chr1-1_0203_M8 → Phosphate + H+ + GDP + PAS_chr1-1_0203_M8_COP_coated  (endoplasmic reticulum)

2604. PAS chr1-1 0203 M9 ERAD misfold sec Kar2p complex (PAS_chr1-1_0203_misfold_ERAD_sec_Kar2p_complex)
   15 ATP + 15 H2O + PAS_chr1-1_0203_M9 → 15 ADP + 15 Phosphate + 15 H+ + PAS_chr1-1_0203_M9_misf  (endoplasmic reticulum)

2605. PAS chr1-1 0203 M9 ERAD2B (PAS_chr1-1_0203_ERAD2B)
   PAS_chr1-1_0203_M9_misf → PAS_chr1-1_0203_M9_misf_G1  (endoplasmic reticulum)

2606. PAS_chr1-1_0203_M9_ER demanosylation_s_ERAD3A_sec_Mns1p_complex (PAS_chr1-1_0203_ERAD3A_sec_Mns1p_complex)
   H2O + PAS_chr1-1_0203_M9_misf_G1 → D-Mannose + PAS_chr1-1_0203_M9_misf_G2  (endoplasmic reticulum)

2607. PAS_chr1-1_0203_M9_ERNG_FL_NG_Htm1p_Pdi1P complex ER demanosylation (PAS_chr1-1_0203_ERAD4A_sec_Mnl1p_Pdi1p_complex)
   H2O + PAS_chr1-1_0203_M9_misf_G2 → D-Mannose + PAS_chr1-1_0203_M9_misf_G3  (endoplasmic reticulum)

2608. PAS chr1-1 0203 M9 GPImisfoldII (PAS_chr1-1_0203_ERAD5B)
   PAS_chr1-1_0203_M9_misf_G3 → PAS_chr1-1_0203_M9_misf_G4  (endoplasmic reticulum)

2609. PAS_chr1-1_0203_M9_Survaliancecplx formation of misfoled protein_Yos9p_Hrd3p_Hrd1p_Usa1p_Der1p (PAS_chr1-1_0203_ERADL_sec_Ubc6p_Ubc7p_Yos9p_Hrd1p_Hrd3p_Der1p_Usa1p_complex)
   PAS_chr1-1_0203_M9_misf_G4 → PAS_chr1-1_0203_M9_misf_G5  (endoplasmic reticulum)

2610. PAS chr1-1 0203 M9 cycle accumulation (PAS_chr1-1_0203_cycle_accumulation)
   PAS_chr1-1_0203_M9_misf → PAS_chr1-1_0203_M9_misf2  (endoplasmic reticulum)

2611. PAS chr1-1 0203 M9 cycle accumulation sec acc kar2p complex (PAS_chr1-1_0203_cycle_accumulation_sec_acc_Kar2p_complex)
   150 ATP + 150 H2O + PAS_chr1-1_0203_M9_misf2 → 150 ADP + 150 Phosphate + 150 H+ + PAS_chr1-1_0203_M9_misfolding_acc  (endoplasmic reticulum)

2612. PAS_chr1-1_0220_OG_M1_ERNG_NG_OSTC_complex ER N-glycosylation (PAS_chr1-1_0220_ERNG_NG_sec_OSTC_complex)
   3 (Glc)3(GlcNAc)2(Man)9(PP-Dol)1 + PAS_chr1-1_0220_OG_M1 → 3 Dolichyl phosphate + PAS_chr1-1_0220_OG_M1_G3M9  (endoplasmic reticulum)

2613. PAS_chr1-1_0220_OG_M1_ERNG_FLI_NG_Cwh41p_complex ER Glycan trimming I (PAS_chr1-1_0220_ERNG_FLI_NG_sec_Cwh41p_complex)
   3 H2O + PAS_chr1-1_0220_OG_M1_G3M9 → 3 D-Glucose + PAS_chr1-1_0220_OG_M1_G2M9  (endoplasmic reticulum)

2614. PAS_chr1-1_0220_OG_M1_ERNG_FLII_NG_Rot2p_complex ER Glycan trimming II (PAS_chr1-1_0220_ERNG_FLII_NG_sec_Rot2p_complex)
   3 H2O + PAS_chr1-1_0220_OG_M1_G2M9 → 3 D-Glucose + PAS_chr1-1_0220_OG_M1_G1M9  (endoplasmic reticulum)

2615. PAS_chr1-1_0220_OG_M1_ERNG_FLIII_NG_Rot2p_complex ER Glycan trimming III (PAS_chr1-1_0220_ERNG_FLIII_NG_sec_Rot2p_complex)
   3 H2O + PAS_chr1-1_0220_OG_M1_G1M9 → 3 D-Glucose + PAS_chr1-1_0220_OG_M1_M9  (endoplasmic reticulum)

2616. PAS_chr1-1_0220_OG_M1_ERNG_FLIV_NG_Mns1p_complex ER demanosylation I (PAS_chr1-1_0220_ERNG_FLIV_NG_sec_Mns1p_complex)
   3 H2O + PAS_chr1-1_0220_OG_M1_M9 → 3 D-Mannose + PAS_chr1-1_0220_OG_M1_M8  (endoplasmic reticulum)

2617. PAS_chr1-1_0220_OG_M1_M8_COPII_TransM_ERGL1B_sec_Sec12p_Sar1p_Sec23p_Sec24p_Bet1p_Bos1p_complex Pre budding complex forming for soluble proteins (PAS_chr1-1_0220_COPII_TransM_ERGL1B_sec_Sec12p_Sar1p_Sec23p_Sec24p_Bet1p_Bos1p_complex)
   H2O + GTP + PAS_chr1-1_0220_OG_M1_M8 → Phosphate + H+ + GDP + PAS_chr1-1_0220_OG_M1_M8_COP_coated  (endoplasmic reticulum)

2618. PAS_chr1-1_0220_OG_M1_M8_COPII_TransM_ERGL1B_sec_Sec12p_Sar1p_Shl23p_Lst1p_Bet1p_Bos1p_complex Pre budding complex forming for soluble proteins (PAS_chr1-1_0220_COPII_TransM_ERGL1B_sec_Sec12p_Sar1p_Shl23p_Lst1p_Bet1p_Bos1p_complex)
   H2O + GTP + PAS_chr1-1_0220_OG_M1_M8 → Phosphate + H+ + GDP + PAS_chr1-1_0220_OG_M1_M8_COP_coated  (endoplasmic reticulum)

2619. PAS chr1-1 0220 OG M1 M9 ERAD misfold sec Kar2p complex (PAS_chr1-1_0220_misfold_ERAD_sec_Kar2p_complex)
   41 ATP + 41 H2O + PAS_chr1-1_0220_OG_M1_M9 → 41 ADP + 41 Phosphate + 41 H+ + PAS_chr1-1_0220_OG_M1_M9_misf  (endoplasmic reticulum)

2620. PAS chr1-1 0220 OG M1 M9 ERAD2B (PAS_chr1-1_0220_ERAD2B)
   PAS_chr1-1_0220_OG_M1_M9_misf → PAS_chr1-1_0220_OG_M1_M9_misf_G1  (endoplasmic reticulum)

2621. PAS_chr1-1_0220_OG_M1_M9_ER demanosylation_s_ERAD3A_sec_Mns1p_complex (PAS_chr1-1_0220_ERAD3A_sec_Mns1p_complex)
   3 H2O + PAS_chr1-1_0220_OG_M1_M9_misf_G1 → 3 D-Mannose + PAS_chr1-1_0220_OG_M1_M9_misf_G2  (endoplasmic reticulum)

2622. PAS_chr1-1_0220_OG_M1_M9_ERNG_FL_NG_Htm1p_Pdi1P complex ER demanosylation (PAS_chr1-1_0220_ERAD4A_sec_Mnl1p_Pdi1p_complex)
   3 H2O + PAS_chr1-1_0220_OG_M1_M9_misf_G2 → 3 D-Mannose + PAS_chr1-1_0220_OG_M1_M9_misf_G3  (endoplasmic reticulum)

2623. PAS chr1-1 0220 OG M1 M9 GPImisfoldII (PAS_chr1-1_0220_ERAD5B)
   PAS_chr1-1_0220_OG_M1_M9_misf_G3 → PAS_chr1-1_0220_OG_M1_M9_misf_G4  (endoplasmic reticulum)

2624. PAS_chr1-1_0220_OG_M1_M9_Survaliancecplx formation of misfoled protein_Yos9p_Hrd3p_Hrd1p_Usa1p_Der1p (PAS_chr1-1_0220_ERADL_sec_Ubc6p_Ubc7p_Yos9p_Hrd1p_Hrd3p_Der1p_Usa1p_complex)
   PAS_chr1-1_0220_OG_M1_M9_misf_G4 → PAS_chr1-1_0220_OG_M1_M9_misf_G5  (endoplasmic reticulum)

2625. PAS chr1-1 0220 OG M1 M9 cycle accumulation (PAS_chr1-1_0220_cycle_accumulation)
   PAS_chr1-1_0220_OG_M1_M9_misf → PAS_chr1-1_0220_OG_M1_M9_misf2  (endoplasmic reticulum)

2626. PAS chr1-1 0220 OG M1 M9 cycle accumulation sec acc kar2p complex (PAS_chr1-1_0220_cycle_accumulation_sec_acc_Kar2p_complex)
   410 ATP + 410 H2O + PAS_chr1-1_0220_OG_M1_M9_misf2 → 410 ADP + 410 Phosphate + 410 H+ + PAS_chr1-1_0220_OG_M1_M9_misfolding_acc  (endoplasmic reticulum)

2627. PAS_chr1-1_0287_ERNG_NG_OSTC_complex ER N-glycosylation (PAS_chr1-1_0287_ERNG_NG_sec_OSTC_complex)
   2 (Glc)3(GlcNAc)2(Man)9(PP-Dol)1 + PAS_chr1-1_0287 → 2 Dolichyl phosphate + PAS_chr1-1_0287_G3M9  (endoplasmic reticulum)

2628. PAS_chr1-1_0287_ERNG_FLI_NG_Cwh41p_complex ER Glycan trimming I (PAS_chr1-1_0287_ERNG_FLI_NG_sec_Cwh41p_complex)
   2 H2O + PAS_chr1-1_0287_G3M9 → 2 D-Glucose + PAS_chr1-1_0287_G2M9  (endoplasmic reticulum)

2629. PAS_chr1-1_0287_ERNG_FLII_NG_Rot2p_complex ER Glycan trimming II (PAS_chr1-1_0287_ERNG_FLII_NG_sec_Rot2p_complex)
   2 H2O + PAS_chr1-1_0287_G2M9 → 2 D-Glucose + PAS_chr1-1_0287_G1M9  (endoplasmic reticulum)

2630. PAS_chr1-1_0287_ERNG_FLIII_NG_Rot2p_complex ER Glycan trimming III (PAS_chr1-1_0287_ERNG_FLIII_NG_sec_Rot2p_complex)
   2 H2O + PAS_chr1-1_0287_G1M9 → 2 D-Glucose + PAS_chr1-1_0287_M9  (endoplasmic reticulum)

2631. PAS_chr1-1_0287_ERNG_FLIV_NG_Mns1p_complex ER demanosylation I (PAS_chr1-1_0287_ERNG_FLIV_NG_sec_Mns1p_complex)
   2 H2O + PAS_chr1-1_0287_M9 → 2 D-Mannose + PAS_chr1-1_0287_M8  (endoplasmic reticulum)

2632. PAS_chr1-1_0287_M8_COPII_TransM_ERGL1B_sec_Sec12p_Sar1p_Sec23p_Sec24p_Bet1p_Bos1p_complex Pre budding complex forming for soluble proteins (PAS_chr1-1_0287_COPII_TransM_ERGL1B_sec_Sec12p_Sar1p_Sec23p_Sec24p_Bet1p_Bos1p_complex)
   H2O + GTP + PAS_chr1-1_0287_M8 → Phosphate + H+ + GDP + PAS_chr1-1_0287_M8_COP_coated  (endoplasmic reticulum)

2633. PAS_chr1-1_0287_M8_COPII_TransM_ERGL1B_sec_Sec12p_Sar1p_Shl23p_Lst1p_Bet1p_Bos1p_complex Pre budding complex forming for soluble proteins (PAS_chr1-1_0287_COPII_TransM_ERGL1B_sec_Sec12p_Sar1p_Shl23p_Lst1p_Bet1p_Bos1p_complex)
   H2O + GTP + PAS_chr1-1_0287_M8 → Phosphate + H+ + GDP + PAS_chr1-1_0287_M8_COP_coated  (endoplasmic reticulum)

2634. PAS chr1-1 0287 M9 ERAD misfold sec Kar2p complex (PAS_chr1-1_0287_misfold_ERAD_sec_Kar2p_complex)
   13 ATP + 13 H2O + PAS_chr1-1_0287_M9 → 13 ADP + 13 Phosphate + 13 H+ + PAS_chr1-1_0287_M9_misf  (endoplasmic reticulum)

2635. PAS chr1-1 0287 M9 ERAD2B (PAS_chr1-1_0287_ERAD2B)
   PAS_chr1-1_0287_M9_misf → PAS_chr1-1_0287_M9_misf_G1  (endoplasmic reticulum)

2636. PAS_chr1-1_0287_M9_ER demanosylation_s_ERAD3A_sec_Mns1p_complex (PAS_chr1-1_0287_ERAD3A_sec_Mns1p_complex)
   2 H2O + PAS_chr1-1_0287_M9_misf_G1 → 2 D-Mannose + PAS_chr1-1_0287_M9_misf_G2  (endoplasmic reticulum)

2637. PAS_chr1-1_0287_M9_ERNG_FL_NG_Htm1p_Pdi1P complex ER demanosylation (PAS_chr1-1_0287_ERAD4A_sec_Mnl1p_Pdi1p_complex)
   2 H2O + PAS_chr1-1_0287_M9_misf_G2 → 2 D-Mannose + PAS_chr1-1_0287_M9_misf_G3  (endoplasmic reticulum)

2638. PAS chr1-1 0287 M9 GPImisfoldII (PAS_chr1-1_0287_ERAD5B)
   PAS_chr1-1_0287_M9_misf_G3 → PAS_chr1-1_0287_M9_misf_G4  (endoplasmic reticulum)

2639. PAS_chr1-1_0287_M9_Survaliancecplx formation of misfoled protein_Yos9p_Hrd3p_Hrd1p_Usa1p_Der1p (PAS_chr1-1_0287_ERADL_sec_Ubc6p_Ubc7p_Yos9p_Hrd1p_Hrd3p_Der1p_Usa1p_complex)
   PAS_chr1-1_0287_M9_misf_G4 → PAS_chr1-1_0287_M9_misf_G5  (endoplasmic reticulum)

2640. PAS chr1-1 0287 M9 cycle accumulation (PAS_chr1-1_0287_cycle_accumulation)
   PAS_chr1-1_0287_M9_misf → PAS_chr1-1_0287_M9_misf2  (endoplasmic reticulum)

2641. PAS chr1-1 0287 M9 cycle accumulation sec acc kar2p complex (PAS_chr1-1_0287_cycle_accumulation_sec_acc_Kar2p_complex)
   130 ATP + 130 H2O + PAS_chr1-1_0287_M9_misf2 → 130 ADP + 130 Phosphate + 130 H+ + PAS_chr1-1_0287_M9_misfolding_acc  (endoplasmic reticulum)